# Two-component system - Sphingomonas sp. R1
KEGG pathway sprr02020
Organism: Sphingomonas sp. R1 (Prokaryotes > Bacteria > Alphaproteobacteria > Sphingomonas)
The steps and any description are KEGG's general ones. This genome's genes are matched to them by orthology.
Only part of this genome's gene assignments is listed here.
Class: Environmental Information Processing > Signal transduction

Two-component signal transduction systems enable bacteria to sense, respond, and adapt to changes in their environment or in their intracellular state. Each two-component system consists of a sensor protein-histidine kinase (HK) and a response regulator (RR). In the prototypical two-component pathway, the sensor HK phosphorylates its own conserved His residue in response to a signal(s) in the environment. Subsequently, the phosphoryl group of HK is transferred onto a specific Asp residue on the RR. The activated RR can then effect changes in cellular physiology, often by regulating gene expression. Two-component pathways thus often enable cells to sense and respond to stimuli by inducing changes in transcription.

## Interactions and regulation (reference wiring, genes placed by orthology)
Potassium cation activates OIM94_10810 [kdpD].
ntrC induces expression of glnA.

## Genes
petA (OIM94_08340): ubiquinol-cytochrome c reductase iron-sulfur subunit [K00411; EC 7.1.1.8]
cydX (OIM94_17595): cytochrome bd-I ubiquinol oxidase subunit X [K00424; EC 7.1.1.7]
cydB (OIM94_17590): cytochrome bd ubiquinol oxidase subunit II [K00426; EC 7.1.1.7]
OIM94_09010: [protein-PII] uridylyltransferase [K00990; EC 2.7.7.59]
kdpA (OIM94_10800): potassium-transporting ATPase potassium-binding subunit [K01546]
kdpB (OIM94_10795): potassium-transporting ATPase ATP-binding subunit [K01547; EC 7.2.2.6]
kdpC (OIM94_10785): potassium-transporting ATPase KdpC subunit [K01548]
wecB (OIM94_18310): UDP-N-acetylglucosamine 2-epimerase (non-hydrolysing) [K01791; EC 5.1.3.14]
glnA (OIM94_07810): glutamine synthetase [K01915; EC 6.3.1.2]
OIM94_08185: type II and III secretion system protein family protein [K02280]
dnaA (OIM94_00005): chromosomal replication initiator protein [K02313]
OIM94_07530: flagellin [K02406]
motA (OIM94_07365): chemotaxis protein MotA [K02556]
rpoN (OIM94_13430): RNA polymerase sigma-54 factor [K03092]
OIM94_13665: MCP four helix bundle domain-containing protein [K03406]
OIM94_16515: chemotaxis protein CheA [K03407; EC 2.7.13.3]
OIM94_16500: chemotaxis protein CheW [K03408]
OIM94_10810: sensor histidine kinase KdpD [K07646; EC 2.7.13.3]
phoB (OIM94_17510): two-component system, OmpR family, phosphate regulon response regulator PhoB [K07657]
OIM94_19170: response regulator transcription factor [K07693]
ntrC (OIM94_03180): two-component system, NtrC family, nitrogen regulation response regulator GlnG [K07712]
OIM94_13365: response regulator [K11443]
mprF (OIM94_04485): phosphatidylglycerol lysyltransferase [K14205; EC 2.3.2.3]
OIM94_14760: low molecular weight phosphotyrosine protein phosphatase [K25307; EC 3.1.3.48]
